Path2Models BMID000000140604: Reactions with no subsystem
Organism: Leptospirillum ferrooxidans (strain C2-3)
16 reactions and 26 genes.

- AH2 + fumarate(2-) ⇌ succinate(2-) + an oxidized electron acceptor in the intracellular. succinate:acceptor oxidoreductase (EC 1.3.99.1), encoded by LFE_1801.
- H(+) + thioredoxin + trioxidosulfanidosulfate(1-) + O-acetyl-L-serine zwitterion ⇌ thioredoxin disulfide + acetate + L-cysteine zwitterion + HSO(3)(-) in the intracellular. O3-acetyl-L-serine:thiosulfate 2-amino-2-carboxyethyltransferase (reducing, L-cysteine-forming) (EC 2.5.1.47, 2.5.1.49, 4.2.99.8), encoded by LFE_1741.
- citrate ⇌ acetate + oxaloacetate in the intracellular. citrate oxaloacetate-lyase (forming acetate from the pro-S carboxymethyl group of citrate) (EC 4.1.3.6), encoded by LFE_1804.
- pyruvate + 2-Hydroxyethyl-ThPP ⇌ H(+) + 2-acetyllactate + Thiamine diphosphate in the intracellular. 2-Acetolactate pyruvate-lyase (carboxylating) (EC 2.2.1.6), encoded by LFE_2480 or LFE_2481.
- isocitrate(3-) ⇌ citrate in the intracellular. citrate hydroxymutase (EC 4.2.1.3), encoded by LFE_1805.
- CoA + pyruvate + NAD(+) ⇌ NADH(2-) + CO(2) + acetyl-CoA(4-) in the intracellular. pyruvate:NAD+ 2-oxidoreductase (CoA-acetylating) (EC 1.2.1.-, 1.2.1.51, 1.2.4.1, 1.8.1.4, 2.3.1.12), encoded by LFE_0042 or LFE_0043 or LFE_0044 or LFE_0205 or LFE_1773 or LFE_2331 or LFE_2332 or LFE_2333 or LFE_2337 or LFE_2338 or LFE_2339.
- acetyl-CoA(4-) + Carboxybiotin-carboxyl-carrier protein ⇌ malonyl-CoA(5-) + Holo-[carboxylase] in the intracellular. Acetyl-CoA:carbon-dioxide ligase (ADP-forming) (EC 6.4.1.2), encoded by LFE_0690 or LFE_0955 or LFE_0956 or LFE_1188.
- ATP + bicarbonate + Holo-[carboxylase] ⇌ Carboxybiotin-carboxyl-carrier protein + ADP + phosphate in the intracellular. biotin-carboxyl-carrier-protein:carbon-dioxide ligase (ADP-forming) (EC 6.3.4.14), encoded by LFE_0955 or LFE_0690 or LFE_0956 or LFE_1188.
- CoA + 2-oxoglutarate + NAD(+) ⇌ NADH(2-) + CO(2) + succinyl-CoA(5-) in the intracellular. 2-Oxoglutarate dehydrogenase complex (EC 1.2.1.52, 1.2.4.2, 1.8.1.4, 2.3.1.61), encoded by LFE_0205 or LFE_1773.
- 2 H(+) + 2-oxoglutarate + Enzyme N6-(lipoyl)lysine ⇌ CO(2) + [Dihydrolipoyllysine-residue succinyltransferase] S-succinyldihydrolipoyllysine in the intracellular. 2-oxoglutarate:[dihydrolipoyllysine-residue succinyltransferase]-lipoyllysine 2-oxidoreductase (decarboxylating, acceptor-succinylating) (EC 1.2.4.2), encoded by LFE_0205 or LFE_1773.
- H(+) + formate ⇌ CO(2) + H2 in the intracellular. R09094, encoded by LFE_1694.
- NAD(+) + (2R,3S)-3-isopropylmalate(2-) ⇌ NADH(2-) + CO(2) + 4-methyl-2-oxopentanoate in the intracellular. RXN-13158.c (EC 1.1.1.85), encoded by LFE_2475.
- (2S)-2-isopropylmalate(2-) ⇌ (2R,3S)-3-isopropylmalate(2-) in the intracellular. 3-isopropylmalate dehydratase (EC 4.2.1.33), encoded by LFE_0801 or LFE_0800.
- glycine + L-tyrosine zwitterion + L-aspartate(1-) + L-lysinium(1+) + L-threonine zwitterion + L-isoleucine zwitterion + L-leucine zwitterion + L-valine zwitterion + L-argininium(1+) + L-asparagine zwitterion + glutamate(1-) + L-glutamine zwitterion + L-proline + L-histidine zwitterion + L-alanine zwitterion + L-serine + L-cysteine zwitterion + L-methionine zwitterion + L-phenylalanine + L-tryptophan zwitterion + AMP + GMP(3-) + CMP + UMP(2-) + dAMP + dGMP(2-) + dCMP(2-) + dTMP + glycogen + ATP → ADP + phosphate + biomass in the biomass. BIOMASS_REACTION, no gene assigned.
- 2-iminoacetate + C15815 + L-tyrosine zwitterion ⇌ 4-methyl-5-(2-phosphonatooxyethyl)thiazole(2-) in the intracellular. R07465, encoded by LFE_0106.
- 4-methyl-5-(2-phosphonatooxyethyl)thiazole(2-) ⇌ C15815 + 1-deoxy-D-xylulose 5-phosphate(2-) + L-tyrosine zwitterion in the intracellular. R07464, encoded by LFE_0106.